One subsystem of AGORA2 Faecalibacterium prausnitzii SL3 3, a genome-scale metabolic model of Faecalibacterium prausnitzii SL3 3, version 2.01: 25 reactions and 17 genes.

- 2 isobutyryl-CoA(4-) + O2 => 2 2-Methylprop-2-enoyl-CoA + 2 H2O in the cytosol. acyl-CoA dehydrogenase (Isobutiryl-CoA) (EC 1.3.8.1), encoded by g.2830.peg.200 or g.2830.peg.2536.
- (R)-2,3-Dihydroxy-3-methylbutanoate => 3-methyl-2-oxobutanoate + H2O in the cytosol. dihydroxy-acid dehydratase (2,3-dihydroxy-3-methylbutanoate) (EC 4.2.1.9), encoded by 657322.3.1487.peg or 657322.3.925.peg.
- 3-Carboxy-3-hydroxy-4-methylpentanoate + CoA + H+ <=> 3-methyl-2-oxobutanoate + Acetyl-CoA + H2O in the cytosol. 3-methyl-2-oxobutanoate synthase (EC 2.3.3.13, 4.1.3.12), encoded by 657322.3.2387.peg or 657322.3.311.peg.
- 2-Oxoglutarate + L-valine <=> 3-methyl-2-oxobutanoate + L-glutamate in the cytosol. Valine Transaminase (EC 2.6.1.42, 2.6.1.6), encoded by 657322.3.1763_18.peg.
- 2-Oxoglutarate + L-isoleucine <=> 3-methyl-2-oxopentanoate + L-glutamate in the cytosol. Isoleucine Transaminase (EC 2.6.1.42), encoded by 657322.3.1763_18.peg.
- 3-methyl-2-oxopentanoate + CoA + NAD+ => 2-methylbutanoyl-CoA(4-) + CO2 + NADH in the cytosol. 2-oxoisovalerate dehydrogenase (acylating; 3-methyl-2-oxopentanoate) (EC 1.2.1.25), no gene assigned.
- 2 2-methylbutanoyl-CoA(4-) + O2 => 2 2-methylcrotonoyl-CoA(4-) + 2 H2O in the cytosol. (S)-2-methylbutanoyl-CoA:oxygen 2,3-oxidoreductase (EC 1.3.8.1), encoded by g.2830.peg.200 or g.2830.peg.2536.
- 2-Oxoglutarate + L-leucine <=> 4-methyl-2-oxopentanoate + L-glutamate in the cytosol. Leucine Transaminase (EC 2.6.1.42, 2.6.1.6, 2.6.1.67), encoded by 657322.3.1763_18.peg.
- 4-methyl-2-oxopentanoate + CoA + NAD+ <=> CO2 + Isovaleryl-CoA + NADH in the cytosol. 2-oxoisovalerate dehydrogenase (acylating; 4-methyl-2-oxopentaoate) (EC 1.2.1.25), no gene assigned.
- D-erythro-3-Methylmalate + NAD+ => 2-Oxobutanoate + CO2 + NADH in the cytosol. (2R,3S)-3-methylmalate:NAD+ oxidoreductase, encoded by 657322.3.314.peg.
- 2-Oxobutanoate + Hydroxy ethyl Thiamin diphosphate <=> (S)-2-Aceto-2-hydroxybutanoate + Thiamine diphosphate in the cytosol. (S)-2-Aceto-2-hydroxybutanoate pyruvate-lyase (carboxylating) (EC 2.2.1.6), encoded by 657322.3.1484_6.peg or 657322.3.1485_7.peg.
- (S)-2-Aceto-2-hydroxybutanoate <=> (R)-3-Hydroxy-3-methyl-2-oxopentanoate in the cytosol. (S)-2-Aceto-2-hydroxybutanoate isomerase (EC 1.1.1.86, 5.4.99.3), encoded by g.2830.peg.252 or g.2830.peg.252.
- (R)-2,3-Dihydroxy-3-methylpentanoate + NADP+ <=> (R)-3-Hydroxy-3-methyl-2-oxopentanoate + H+ + NADPH in the cytosol. (R)-2,3-Dihydroxy-3-methylpentanoate:NADP+ oxidoreductase (EC 1.1.1.86), encoded by g.2830.peg.252 or g.2830.peg.252.
- (S)-2-Aceto-2-hydroxybutanoate + H+ + NADPH <=> (R)-2,3-Dihydroxy-3-methylpentanoate + NADP+ in the cytosol. ketol-acid reductoisomerase (2-Acetolactate) (EC 1.1.1.86), encoded by 657322.3.1486.peg.
- (R)-2,3-Dihydroxy-3-methylpentanoate => 3-methyl-2-oxopentanoate + H2O in the cytosol. Dihydroxy-acid dehydratase (2,3-dihydroxy-3-methylpentanoate) (EC 4.2.1.9), encoded by 657322.3.1487.peg or 657322.3.925.peg.
- H+ + Pyruvate + Thiamine diphosphate => CO2 + Hydroxy ethyl Thiamin diphosphate in the cytosol. pyruvatethiamin diphosphate acetaldehydetransferase (EC 2.2.1.6), encoded by 657322.3.peg.1484 or 657322.3.peg.1485.
- (S)-2-Acetolactate + Thiamine diphosphate <=> Hydroxy ethyl Thiamin diphosphate + Pyruvate in the cytosol. 2-Acetolactate pyruvate-lyase (carboxylating) (EC 2.2.1.6), encoded by 657322.3.1484_6.peg or 657322.3.1485_7.peg.
- 3-Carboxy-2-hydroxy-4-methylpentanoate + NAD+ <=> 3-Carboxy-4-methyl-2-oxopentanoate + H+ + NADH in the cytosol. 3-isopropylmalate dehydrogenase (EC 1.1.1.85), encoded by 657322.3.314.peg.
- 3-Carboxy-4-methyl-2-oxopentanoate + H+ => 4-methyl-2-oxopentanoate + CO2 in the cytosol. 2-Oxo-4-methyl-3-carboxypentanoate decarboxylation (EC 1.1.1.85), no gene assigned.
- 3-Carboxy-2-hydroxy-4-methylpentanoate <=> 2-Isopropylmaleate + H2O in the cytosol. 3-isopropylmalate dehydratase (EC 4.2.1.33), encoded by 657322.3.312_15.peg or 657322.3.313_16.peg.
- 2-Isopropylmaleate + H2O <=> 3-Carboxy-3-hydroxy-4-methylpentanoate in the cytosol. 2-isopropylmalate hydratase (EC 4.2.1.33), encoded by 657322.3.312_15.peg or 657322.3.313_16.peg.
- (R)-2,3-Dihydroxy-3-methylbutanoate + NADP+ <=> (S)-2-Acetolactate + H+ + NADPH in the cytosol. ketol-acid reductoisomerase (2,3-dihydroxy-3-methylbutanoate) (EC 1.1.1.86), encoded by 657322.3.1486.peg.
- (S)-2-Acetolactate <=> 2-Oxo-3-hydroxyisovalerate in the cytosol. (S)-2-Acetolactate isomerase (EC 5.4.99.3, 1.1.1.86), encoded by 657322.3.1486.peg.
- (R)-2,3-Dihydroxy-3-methylbutanoate + NADP+ <=> 2-Oxo-3-hydroxyisovalerate + H+ + NADPH in the cytosol. ketol-acid reductoisomerase (2,3-dihydroxy-3-methylbutanoate) (EC 1.1.1.86), encoded by 657322.3.1486.peg.
- 2-methylacetoacetyl-CoA(4-) + CoA => Acetyl-CoA + Propanoyl-CoA in the cytosol. 2-Methylacetyl-CoA thiolase (EC 2.3.1.16), encoded by g.2830.peg.2742.

Subsystem: Valine, leucine, and isoleucine metabolism